AGORA2 Salmonella enterica subsp enterica serovar Newport str SL317: Drug metabolism
Organism: Salmonella enterica subsp enterica serovar Newport str SL317
11 reactions and 2 genes.

reaction | equation | compartment | EC | gene rule | PMID
5-aminosalicylic acid acetylation | 5-Aminosalicylic Acid (Mesalamine) + Acetyl-CoA -> N-Acetyl-5-Aminosalicylic Acid + Coenzyme A | cytosol | - | 454168.5.467_48.peg | -
Chloramphenicol Microbiota nitroreduction, periplasmatic | Chloramphenicol [periplasm] + proton [cytosol] + Nicotinamide adenine dinucleotide phosphate - reduced [cytosol] <-> Water [cytosol] + Nicotinamide adenine dinucleotide phosphate [cytosol] + Nitrosochloramphenicol [periplasm] | several | - | - | -
Cytochrome Cbb3 oxidase (Ubiquinol), periplasmatic | 4 proton [cytosol] + 0.5 O2 [cytosol] + Ubiquinol-8 [cytosol] -> Water [cytosol] + 4 proton [periplasm] + Ubiquinone-8 [cytosol] | several | - | - | -
Clonazepam Microbiota nitroreduction, periplasmatic | Clonazepam [periplasm] + 3 proton [cytosol] + 3 Nicotinamide adenine dinucleotide phosphate - reduced [cytosol] <-> 7-Aminoclonazepam [periplasm] + 2 Water [cytosol] + 3 Nicotinamide adenine dinucleotide phosphate [cytosol] | several | - | - | -
Cytosine Deaminase (5-Fluorocytosine) | 5-Fluorocytosine + Water + proton -> 5-Fluorouracil + Ammonium | cytosol | - | 454168.5.854.peg | -
H+/K+ Gastric/Non-Gastric P-ATPase And ABC ATPase, periplasmatic | ATP [cytosol] + Water [cytosol] + potassium [periplasm] -> ADP [cytosol] + proton [periplasm] + potassium [cytosol] + hydrogenphosphate [cytosol] | several | 3.6.3.10, 3.6.3.12 | - | -
5-aminosalicylic acid acetylation | Acetyl-CoA + Isoniazid <-> N-Acetylisoniazid + Coenzyme A | cytosol | - | 454168.5.467_48.peg | -
Nitrazepam Microbiota nitroreduction, periplasmatic | 3 proton [periplasm] + 3 Nicotinamide adenine dinucleotide phosphate - reduced [cytosol] + Nitrazepam, Benzalin, Neozepam [periplasm] <-> 7-Amino Nitrozepam [periplasm] + 2 Water [periplasm] + 3 Nicotinamide adenine dinucleotide phosphate [cytosol] | several | - | - | -
Selenate reductase (2-demethylmenaquinone), periplasmatic | 2-Demethylmenaquinol 8 [cytosol] + selenate [periplasm] -> 2-Demethylmenaquinone 8 [cytosol] + Water [periplasm] + selenite [periplasm] | several | - | - | -
Selenate reductase (Menaquinol), periplasmatic | Menaquinol 8 [cytosol] + selenate [periplasm] -> Water [periplasm] + Menaquinone 8 [cytosol] + selenite [periplasm] | several | - | - | -
NAD(P) transhydrogenase, periplasmatic | 2 proton [periplasm] + Nicotinamide adenine dinucleotide - reduced [cytosol] + Nicotinamide adenine dinucleotide phosphate [cytosol] -> 2 proton [cytosol] + Nicotinamide adenine dinucleotide [cytosol] + Nicotinamide adenine dinucleotide phosphate - reduced [cytosol] | several | 1.6.1.1 | - | -